One subsystem of KBase model GCF_001886815.1, a genome-scale metabolic model of Caldithrix abyssi DSM 13497: 4 reactions and 7 genes.
The model file names no subsystems; reactions are grouped by the subsystem or pathway that their identifiers have in BiGG, VMH, KEGG or MetaCyc, so a group may be only a fragment of its pathway.

- 3-Hydroxypropanoyl-CoA ⇌ H2O + Acrylyl-CoA in the cytosol. 3-Hydroxypropionyl-CoA hydro-lyase (EC 4.2.1.116, 4.2.1.17), encoded by Cabys_RS00135 and Cabys_RS15660 and Cabys_RS11165 and Cabys_RS01360.
- L-Aspartate + H+ → CO2 + beta-Alanine in the cytosol. L-aspartate 1-carboxy-lyase (beta-alanine-forming) (EC 4.1.1.11, 4.1.1.15), encoded by Cabys_RS07745.
- NADH + 2 H+ + beta-Alanine ⇌ H2O + NAD + 3-Aminopropanal in the cytosol. 3-aminopropanal:NAD+ oxidoreductase (EC 1.2.1.-, 1.2.1.19, 1.2.1.3), encoded by Cabys_RS07885.
- ATP + beta-Alanine + Pantoate → PPi + AMP + 2 H+ + PAN in the cytosol. (R)-Pantoate:beta-alanine ligase (AMP-forming) (EC 6.3.2.1), encoded by Cabys_RS02160.

Genes: Cabys_RS00135, Cabys_RS15660, Cabys_RS11165, Cabys_RS01360, Cabys_RS07745, Cabys_RS07885, Cabys_RS02160

Subsystem: beta-Alanine metabolism